beta-Lactam resistance - Staphylococcus aureus subsp. aureus USA300_FPR3757 (CA-MRSA)
KEGG pathway saa01501
Organism: Staphylococcus aureus subsp. aureus USA300_FPR3757 (CA-MRSA) (Prokaryotes > Bacteria > Bacilli > Staphylococcus)
The steps and any description are KEGG's general ones. This genome's genes are matched to them by orthology.
Class: Human Diseases > Drug resistance: antimicrobial

The beta-lactam antibiotics are the most widely used group of antibiotics, which exert their effect by interfering with the structural crosslinking of peptidoglycans in bacterial cell walls. Over the past decades, a rapid increase in the number of beta-lactam-resistant clinical isolates is observed. Bacterial resistance to beta-lactam antibiotics can be achieved by any of the following strategies: producing inactivating enzymes called beta-lactamases, altering the beta-lactam targets of penicillin-binding proteins (PBPs), reducing transport of beta-lactams into the periplasmic space via changes in porins, and using the mechanisms for exclusion of beta-lactams by way of efflux pumps. Resistance may result from intrinsic properties of organisms, through gene mutations, and through plasmid- and transposon-specified genes.

Interactions and regulation (reference wiring, genes placed by orthology)
- Key: -> activation, -| inhibition, => induced expression, =| repressed expression, --- binding, -+- dissociation, ..> indirect effect, -/- lost interaction, ... state change.
- beta-Lactam antibiotics -| pbpA; pbp2; pbp3; SAUSA300_0630 [abcA]
- beta-Lactam antibiotics -> oppA group (oppA, oppB, oppC, oppD, oppF) (indirect effect)
- beta-Lactam antibiotics -> SAUSA300_0033 [mecR1]

Genes
- oppA (SAUSA300_0891): oligopeptide ABC transporter, substrate-binding protein [K15580]
- oppB (SAUSA300_0887): oligopeptide ABC transporter, permease protein [K15581]
- oppC (SAUSA300_0888): oligopeptide ABC transporter, permease protein [K15582]
- oppD (SAUSA300_0889): oligopeptide ABC transporter, ATP-binding protein [K15583]
- oppF (SAUSA300_0890): oligopeptide ABC transporter, ATP-binding protein [K10823]
- SAUSA300_0033: methicillin-resistance MecR1 regulatory protein [K02547]
- mecA (SAUSA300_0032): penicillin-binding protein 2' [K02545; EC 3.4.16.4]
- SAUSA300_0630: ABC transporter, ATP-binding protein [K18104; EC 7.6.2.2]
- pbpA (SAUSA300_1075): penicillin-binding protein 1 [K12552; EC 3.4.-.-]
- pbp3 (SAUSA300_1512): penicillin-binding protein 3 [K12553; EC 3.4.-.-]
- pbp2 (SAUSA300_1341): penicillin binding protein 2 [K05366; EC 2.4.99.28, 3.4.16.4]

Related pathways
- Peptidoglycan biosynthesis
